Cardiolipin Biosynthesis CL(15:0/18:0/18:2(9Z,12Z)/22:1(13Z)) (SMP0097975, PW098998)

Organism: Drosophila melanogaster
Category: Metabolic

Summary:
Cardiolipin (CL) is an important component of the inner mitochondrial membrane where it constitutes about 20% of the total lipid composition. It is essential for the optimal function of numerous enzymes that are involved in mitochondrial energy metabolism (Wikipedia). Cardiolipin biosynthesis occurs mainly in the mitochondria, but there also exists an alternative synthesis route for CDP-diacylglycerol that takes place in the endoplasmic reticulum. This second route may supplement this pathway. All membrane-localized enzymes are coloured dark green in the image. First, dihydroxyacetone phosphate (or glycerone phosphate) from glycolysis is used by the cytosolic enzyme glycerol-3-phosphate dehydrogenase [NAD(+)] to synthesize sn-glycerol 3-phosphate. Second, the mitochondrial outer membrane enzyme glycerol-3-phosphate acyltransferase esterifies an acyl-group to the sn-1 position of sn-glycerol 3-phosphate to form 1-acyl-sn-glycerol 3-phosphate (lysophosphatidic acid or LPA). Third, the enzyme 1-acyl-sn-glycerol-3-phosphate acyltransferase converts LPA into phosphatidic acid (PA or 1,2-diacyl-sn-glycerol 3-phosphate) by esterifying an acyl-group to the sn-2 position of the glycerol backbone. PA is then transferred to the inner mitochondrial membrane to continue cardiolipin synthesis. Fourth, magnesium-dependent phosphatidate cytidylyltransferase catalyzes the conversion of PA into CDP-diacylglycerol. Fifth, CDP-diacylglycerol--glycerol-3-phosphate 3-phosphatidyltransferase synthesizes phosphatidylglycerophosphate (PGP). Sixth, phosphatidylglycerophosphatase and protein-tyrosine phosphatase dephosphorylates PGP to form phosphatidylglycerol (PG). Last, cardiolipin synthase catalyzes the synthesis of cardiolipin by transferring a phosphatidyl group from a second CDP-diacylglycerol to PG. It requires a divalent metal cation cofactor.

Reactions:
1. NADH + Dihydroxyacetone phosphate + Hydrogen Ion => NAD + Glycerol 3-phosphate; catalyst: Glycerol-3-phosphate dehydrogenase [NAD(+)], cytoplasmic (Gpdh)
2. Pentadecanoyl-CoA + Glycerol 3-phosphate => Coenzyme A + LPA(15:0/0:0); catalyst: BcDNA.GH07066 (mino)
3. Stearoyl-CoA + LPA(15:0/0:0) => PA(15:0/18:0) + Coenzyme A; catalyst: 1-acyl-sn-glycerol-3-phosphate acyltransferase (Agpat1)
4. Transport: PA(15:0/18:0) [Mitochondrial Outer Membrane] => PA(15:0/18:0) [Mitochondrial Inner Membrane]
5. PA(15:0/18:0) + Cytidine triphosphate => CDP-DG(15:0/18:0) + Pyrophosphate; catalyst: Phosphatidate cytidylyltransferase (CdsA-RA); EC 2.7.7.41
6. CDP-DG(15:0/18:0) + Glycerol 3-phosphate => Cytidine monophosphate + PGP(15:0/18:0); catalyst: CDP-diacylglycerol--glycerol-3-phosphate 3-phosphatidyltransferase (PL D); EC 2.7.8.5
7. Water + PGP(15:0/18:0) => PG(15:0/18:0) + Phosphate; catalyst: Phosphatidylglycerophosphatase and protein-tyrosine phosphatase 1 (PTPMT1)
8. CDP-DG(18:2(9Z,12Z)/22:1(13Z)) + PG(15:0/18:0) => Cytidine monophosphate + CL(15:0/18:0/18:2(9Z,12Z)/22:1(13Z)); catalyst: Probable cardiolipin synthase (CMP-forming) (CLS)

Linked pathways:
Glycolysis via Dihydroxyacetone phosphate

Proteins:
Phosphatidate cytidylyltransferase (CdsA-RA, B6IDT4); BcDNA.GH07066 (mino, Q9Y137); 1-acyl-sn-glycerol-3-phosphate acyltransferase (Agpat1, Q9VYJ4); Glycerol-3-phosphate dehydrogenase [NAD(+)], cytoplasmic (Gpdh, Q9VML0); CDP-diacylglycerol--glycerol-3-phosphate 3-phosphatidyltransferase (PL D, Q9VE36); Phosphatidylglycerophosphatase and protein-tyrosine phosphatase 1 (PTPMT1, Q9VCI6); Probable cardiolipin synthase (CMP-forming) (CLS, Q9VBN4)

Metabolites:
CDP-DG(15:0/18:0); CDP-DG(18:2(9Z,12Z)/22:1(13Z)); CL(15:0/18:0/18:2(9Z,12Z)/22:1(13Z)); Coenzyme A; Cytidine monophosphate; Cytidine triphosphate; Dihydroxyacetone phosphate; Glycerol 3-phosphate; Hydrogen Ion; LPA(15:0/0:0); NAD; NADH; PA(15:0/18:0); PG(15:0/18:0); PGP(15:0/18:0); Pentadecanoyl-CoA; Phosphate; Pyrophosphate; Stearoyl-CoA; Water